De Novo Triacylglycerol Biosynthesis TG(10:0/13:0/15:0) (SMP0104772, PW105813)

Organism: Rattus norvegicus
Category: Metabolic

Summary:
A triglyceride (TG, triacylglycerol, TAG, or triacylglyceride) is an ester derived from glycerol and three fatty acids. Triglycerides are the main constituents of body fat in humans and other animals, as well as vegetable fat. They are also present in the blood to enable the bidirectional transference of adipose fat and blood glucose from the liver, and are a major component of human skin oils (Wikipedia). De novo biosynthesis of triglycerides is also known as the phosphatidic acid pathway, and it is mainly associated with the liver and adipose tissue. All membrane-localized enzymes are coloured dark green in the image. First, dihydroxyacetone phosphate (or glycerone phosphate) from glycolysis is used by the cytosolic enzyme glycerol-3-phosphate dehydrogenase [NAD(+)] to synthesize sn-glycerol 3-phosphate. Second, the mitochondrial outer membrane enzyme glycerol-3-phosphate acyltransferase esterifies an acyl-group to the sn-1 position of sn-glycerol 3-phosphate to form 1-acyl-sn-glycerol 3-phosphate (lysophosphatidic acid or LPA). The next three steps are localized to the endoplasmic reticulum membrane. The enzyme 1-acyl-sn-glycerol-3-phosphate acyltransferase converts LPA into phosphatidic acid (1,2-diacyl-sn-glycerol 3-phosphate) by esterifying an acyl-group to the sn-2 position of the glycerol backbone. Next, magnesium-dependent phosphatidate phosphatase catalyzes the conversion of phosphatidic acid into diacylglycerol. Last, the enzyme diacylglycerol O-acyltransferase synthesizes triacylglycerol from diacylglycerol and a fatty acyl-CoA.

Reactions:
1. NADH + Dihydroxyacetone phosphate + Hydrogen Ion => NAD + Glycerol 3-phosphate; catalyst: Glycerol-3-phosphate dehydrogenase [NAD(+)], cytoplasmic (Gpd1l)
2. Decanoyl-CoA + Glycerol 3-phosphate => Coenzyme A + LPA(10:0/0:0); catalyst: Glycerol-3-phosphate acyltransferase 2, mitochondrial (Gpat2)
3. Transport: LPA(10:0/0:0) [Mitochondrial Outer Membrane] => LPA(10:0/0:0) [Endoplasmic Reticulum Membrane]
4. Tridecanoyl-CoA + LPA(10:0/0:0) => Coenzyme A + PA(10:0/13:0); catalyst: 1-acylglycerol-3-phosphate O-acyltransferase 1
5. Water + PA(10:0/13:0) => DG(10:0/13:0/0:0) + Phosphate; catalyst: Lipin 2
6. DG(10:0/13:0/0:0) + Pentadecanoyl-CoA => Coenzyme A + TG(10:0/13:0/15:0); catalyst: Diacylglycerol O-acyltransferase (Dgat1)

Linked pathways:
Glycolysis via Dihydroxyacetone phosphate

Proteins:
Glycerol-3-phosphate dehydrogenase [NAD(+)] (Gpd1l, D3ZAP9); Glycerol-3-phosphate acyltransferase 2, mitochondrial (Gpat2, D3ZI76); 1-acylglycerol-3-phosphate O-acyltransferase 1; Lipin 2; Diacylglycerol O-acyltransferase 1 (Dgat1, Q9ERM3)

Metabolites:
Coenzyme A; DG(10:0/13:0/0:0); Decanoyl-CoA; Dihydroxyacetone phosphate; Glycerol 3-phosphate; Hydrogen Ion; LPA(10:0/0:0); NAD; NADH; PA(10:0/13:0); Pentadecanoyl-CoA; Phosphate; TG(10:0/13:0/15:0); Tridecanoyl-CoA; Water